Pathway: Peptidoglycan biosynthesis - Candidate division SR1 bacterium Aalborg_AAW-1
KEGG pathway srg00550
Organism: Candidate division SR1 bacterium Aalborg_AAW-1 (Prokaryotes > Bacteria > Bacteria incertae sedis > unclassified Absconditabacteria)
The steps and any description are KEGG's general ones. This genome's genes are matched to them by orthology.
Only part of this genome's gene assignments is listed here.
Class: Metabolism > Glycan biosynthesis and metabolism

## Reactions
- UDP-N-acetyl-alpha-D-glucosamine => UDP-N-acetyl-3-(1-carboxyvinyl)-D-glucosamine. Phosphoenolpyruvate + UDP-N-acetyl-alpha-D-glucosamine <=> UDP-N-acetyl-3-(1-carboxyvinyl)-D-glucosamine + Orthophosphate (R00660, EC 2.5.1.7). Catalysed by UDP-N-acetylglucosamine 1-carboxyvinyltransferase: murAA (XF24_00224).
- UDP-N-acetyl-3-(1-carboxyvinyl)-D-glucosamine => UDP-N-acetylmuramate. UDP-N-acetylmuramate + NAD+ <=> UDP-N-acetyl-3-(1-carboxyvinyl)-D-glucosamine + NADH + H+ (R03191, EC 1.3.1.98). Catalysed by UDP-N-acetylmuramate dehydrogenase: murB (XF24_00232).
- UDP-N-acetylmuramate => UDP-N-acetylmuramoyl-L-alanine. ATP + UDP-N-acetylmuramate + L-Alanine <=> ADP + Orthophosphate + UDP-N-acetylmuramoyl-L-alanine (R03193, EC 6.3.2.8). Catalysed by UDP-N-acetylmuramate--alanine ligase: murC (XF24_00459).
- UDP-N-acetylmuramoyl-L-alanine => UDP-N-acetylmuramoyl-L-alanyl-D-glutamate. ATP + UDP-N-acetylmuramoyl-L-alanine + D-Glutamate <=> ADP + Orthophosphate + UDP-N-acetylmuramoyl-L-alanyl-D-glutamate (R02783, EC 6.3.2.9). Catalysed by UDP-N-acetylmuramoylalanine--D-glutamate ligase: murD (XF24_00869).
- UDP-N-acetylmuramoyl-L-alanyl-gamma-D-glutamyl-L-lysine + D-Alanyl-D-alanine => UDPMurNAc(oyl-L-Ala-D-gamma-Glu-L-Lys-D-Ala-D-Ala). ATP + UDP-N-acetylmuramoyl-L-alanyl-gamma-D-glutamyl-L-lysine + D-Alanyl-D-alanine <=> ADP + Orthophosphate + UDPMurNAc(oyl-L-Ala-D-gamma-Glu-L-Lys-D-Ala-D-Ala) (R04573, EC 6.3.2.10). Catalysed by UDP-N-acetylmuramoyl-tripeptide--D-alanyl-D-alanine ligase: XF24_00411.
- UDPMurNAc(oyl-L-Ala-D-gamma-Glu-L-Lys-D-Ala-D-Ala) + di-trans,poly-cis-Undecaprenyl phosphate => MurAc(oyl-L-Ala-D-gamma-Glu-L-Lys-D-Ala-D-Ala)-diphospho-undecaprenol. UDPMurNAc(oyl-L-Ala-D-gamma-Glu-L-Lys-D-Ala-D-Ala) + di-trans,poly-cis-Undecaprenyl phosphate <=> UMP + MurAc(oyl-L-Ala-D-gamma-Glu-L-Lys-D-Ala-D-Ala)-diphospho-undecaprenol (R05629, EC 2.7.8.13). Catalysed by phospho-N-acetylmuramoyl-pentapeptide-transferase: mraY (XF24_00249).
- MurAc(oyl-L-Ala-D-gamma-Glu-L-Lys-D-Ala-D-Ala)-diphospho-undecaprenol => Undecaprenyl-diphospho-N-acetylmuramoyl-(N-acetylglucosamine)-L-alanyl-gamma-D-glutamyl-L-lysyl-D-alanyl-D-alanine. MurAc(oyl-L-Ala-D-gamma-Glu-L-Lys-D-Ala-D-Ala)-diphospho-undecaprenol + UDP-N-acetyl-alpha-D-glucosamine <=> Undecaprenyl-diphospho-N-acetylmuramoyl-(N-acetylglucosamine)-L-alanyl-gamma-D-glutamyl-L-lysyl-D-alanyl-D-alanine + UDP (R05662, EC 2.4.1.227). Catalysed by UDP-N-acetylglucosamine--N-acetylmuramyl-(pentapeptide) pyrophosphoryl-undecaprenol N-acetylglucosamine transferase: murG (XF24_00492).
- UDP-N-acetylmuramoyl-L-alanyl-D-glutamate => UDP-N-acetylmuramoyl-L-alanyl-gamma-D-glutamyl-meso-2,6-diaminopimelate. ATP + UDP-N-acetylmuramoyl-L-alanyl-D-glutamate + meso-2,6-Diaminoheptanedioate <=> ADP + Orthophosphate + UDP-N-acetylmuramoyl-L-alanyl-gamma-D-glutamyl-meso-2,6-diaminopimelate (R02788, EC 6.3.2.13). Catalysed by UDP-N-acetylmuramoyl-L-alanyl-D-glutamate--2,6-diaminopimelate ligase: murE (XF24_00301).
- UDP-N-acetylmuramoyl-L-alanyl-gamma-D-glutamyl-meso-2,6-diaminopimelate + D-Alanyl-D-alanine => UDP-N-acetylmuramoyl-L-alanyl-D-glutamyl-6-carboxy-L-lysyl-D-alanyl-D-alanine. ATP + UDP-N-acetylmuramoyl-L-alanyl-gamma-D-glutamyl-meso-2,6-diaminopimelate + D-Alanyl-D-alanine <=> ADP + Orthophosphate + UDP-N-acetylmuramoyl-L-alanyl-D-glutamyl-6-carboxy-L-lysyl-D-alanyl-D-alanine (R04617, EC 6.3.2.10). Catalysed by UDP-N-acetylmuramoyl-tripeptide--D-alanyl-D-alanine ligase: XF24_00411.
- UDP-N-acetylmuramoyl-L-alanyl-D-glutamyl-6-carboxy-L-lysyl-D-alanyl-D-alanine + di-trans,poly-cis-Undecaprenyl phosphate => Undecaprenyl-diphospho-N-acetylmuramoyl-L-alanyl-D-glutamyl-meso-2,6-diaminopimeloyl-D-alanyl-D-alanine. UDP-N-acetylmuramoyl-L-alanyl-D-glutamyl-6-carboxy-L-lysyl-D-alanyl-D-alanine + di-trans,poly-cis-Undecaprenyl phosphate <=> UMP + Undecaprenyl-diphospho-N-acetylmuramoyl-L-alanyl-D-glutamyl-meso-2,6-diaminopimeloyl-D-alanyl-D-alanine (R05630, EC 2.7.8.13). Catalysed by phospho-N-acetylmuramoyl-pentapeptide-transferase: mraY.
- Undecaprenyl-diphospho-N-acetylmuramoyl-L-alanyl-D-glutamyl-meso-2,6-diaminopimeloyl-D-alanyl-D-alanine => Undecaprenyl-diphospho-N-acetylmuramoyl-(N-acetylglucosamine)-L-alanyl-D-glutamyl-meso-2,6-diaminopimeloyl-D-alanyl-D-alanine. Undecaprenyl-diphospho-N-acetylmuramoyl-L-alanyl-D-glutamyl-meso-2,6-diaminopimeloyl-D-alanyl-D-alanine + UDP-N-acetyl-alpha-D-glucosamine <=> Undecaprenyl-diphospho-N-acetylmuramoyl-(N-acetylglucosamine)-L-alanyl-D-glutamyl-meso-2,6-diaminopimeloyl-D-alanyl-D-alanine + UDP (R05032, EC 2.4.1.227). Catalysed by UDP-N-acetylglucosamine--N-acetylmuramyl-(pentapeptide) pyrophosphoryl-undecaprenol N-acetylglucosamine transferase: murG.
- UDP-N-acetyl-3-(1-carboxyvinyl)-D-glucosamine => UDP-N-acetylmuramate. UDP-N-acetylmuramate + NADP+ <=> UDP-N-acetyl-3-(1-carboxyvinyl)-D-glucosamine + NADPH + H+ (R03192, EC 1.3.1.98). Catalysed by UDP-N-acetylmuramate dehydrogenase: murB.
- trans,trans-Farnesyl diphosphate => di-trans,poly-cis-Undecaprenyl diphosphate. trans,trans-Farnesyl diphosphate + 8 Isopentenyl diphosphate <=> di-trans,poly-cis-Undecaprenyl diphosphate + 8 Diphosphate (R06447, EC 2.5.1.31). Catalysed by undecaprenyl diphosphate synthase: uppS (XF24_00153).

## Other genes on the map
- ftsW (XF24_00660): peptidoglycan glycosyltransferase [K03588; EC 2.4.99.28]
- spoVD (XF24_00017): stage V sporulation protein D (sporulation-specific penicillin-binding protein) [K08384]
